Path2Models BMID000000142587: Taurine and hypotaurine metabolism
Organism: Francisella cf. novicida (strain 3523)
6 reactions and 8 genes.
The model assigns no subsystems; reactions are grouped by the KEGG pathway of their KEGG reaction, so a group may be only a fragment of its pathway. Arrows are two-way because the pipeline did not curate directions.

1. acetyl-CoA:phosphate acetyltransferase (MNXR4502_i), EC 2.3.1.8
   CoA + acetyl phosphate(2-) <=> acetyl-CoA(4-) + phosphate  (intracellular)
   Genes: FN3523_0111

2. 3-Sulfo-L-alanine carboxy-lyase (taurine-forming) (MNXR3211_i), EC 4.1.1.-, 4.1.1.15, 4.1.1.29
   H(+) + L-cysteate(1-) <=> CO(2) + taurine  (intracellular)
   Genes: FN3523_1773

3. 3-Sulfino-L-alanine carboxy-lyase (MNXR215_i), EC 4.1.1.15, 4.1.1.29
   H(+) + 3-sulfino-L-alanine <=> CO(2) + hypotaurine zwitterion  (intracellular)
   Genes: FN3523_1773

4. (5-L-glutamyl)-peptide:taurine 5-glutamyltransferase (MNXR59275_i), EC 2.3.2.2
   taurine + (5-L-Glutamyl)-peptide <=> a peptide + 5-Glutamyl-taurine  (intracellular)
   Genes: FN3523_1197

5. ATP:acetate phosphotransferase (MNXR390_i), EC 2.7.2.1, 2.7.2.15
   acetyl phosphate(2-) + ADP <=> acetate + ATP  (intracellular)
   Genes: FN3523_0110

6. L-glutamate:NAD+ oxidoreductase (deaminating) (MNXR32818_i), EC 1.4.1.2, 1.4.1.3, 1.4.1.4
   H2O + NAD(+) + L-glutamate <=> H(+) + NADH(2-) + NH4(+) + 2-oxoglutarate  (intracellular)
   Genes: FN3523_1595 or FN3523_0375 or FN3523_1181 or FN3523_1792